Pathway: Carbapenem biosynthesis - Streptococcus dysgalactiae subsp. equisimilis 167
KEGG pathway sdq00332
Organism: Streptococcus dysgalactiae subsp. equisimilis 167 (Prokaryotes > Bacteria > Bacilli > Streptococcus)
Genes are placed on KEGG's reference pathway by orthology. The organism may not use every step.
Class: Metabolism > Biosynthesis of other secondary metabolites

[Reactions]
- L-Glutamate => L-Glutamyl 5-phosphate. ATP + L-Glutamate <=> ADP + L-Glutamyl 5-phosphate (R00239, EC 2.7.2.11). Catalysed by glutamate 5-kinase: SDSE167_1789.
- L-Glutamyl 5-phosphate => L-Glutamate 5-semialdehyde. L-Glutamate 5-semialdehyde + Orthophosphate + NADP+ <=> L-Glutamyl 5-phosphate + NADPH + H+ (R03313, EC 1.2.1.41). Catalysed by glutamate-5-semialdehyde dehydrogenase: proA (SDSE167_1788).
